One subsystem of GCF_009874155.1 (pascalaldo/bigg_models_data), a genome-scale metabolic model of an organism or community that the file does not name: 25 reactions and 39 genes.
The model file names no subsystems; reactions are grouped by the subsystem or pathway that their identifiers have in BiGG, VMH, KEGG or MetaCyc, so a group may be only a fragment of its pathway.

reaction | equation | compartment | EC | gene rule | PMID
6-phospho-beta-glucosidase | H2O + Salicin 6-phosphate <-> 2-(Hydroxymethyl)phenol + D-Glucose 6-phosphate | cytosol | 3.2.1.86 | CLOINNGCF_009874155_13405 | -
Glucose-6-phosphate phosphatase | D-Glucose 6-phosphate + H2O -> D-Glucose + Phosphate | cytosol | 3.1.3.58, 3.1.3.9 | CLOINNGCF_009874155_00720 or CLOINNGCF_009874155_14410 or CLOINNGCF_009874155_17825 or CLOINNGCF_009874155_19840 | -
Aldose 1-epimerase (glucose) | D-Glucose (glc__bD_c) <-> D-Glucose (glc__D_c) | cytosol | - | CLOINNGCF_009874155_10665 | -
GalMr_2 | Alpha D-glucose <-> D-Glucose | cytosol | - | CLOINNGCF_009874155_04040 | -
Hexokinase (D-glucose:ATP) | ATP + D-Glucose -> ADP + D-Glucose 6-phosphate + H+ | cytosol | 2.7.1.1, 2.7.1.2 | CLOINNGCF_009874155_11940 or CLOINNGCF_009874155_14475 | -
Glucose-6-phosphate isomerase | D-Glucose 6-phosphate <-> D-Fructose 6-phosphate | cytosol | 5.3.1.9 | CLOINNGCF_009874155_12125 or CLOINNGCF_009874155_17025 | -
Glucose 6 phosphate isomerase | Beta D glucose 6 phosphate <-> D-Fructose 6-phosphate | cytosol | 5.3.1.9 | CLOINNGCF_009874155_17025 | -
Phosphofructokinase | ATP + D-Fructose 6-phosphate -> ADP + D-Fructose 1,6-bisphosphate + H+ | cytosol | 2.7.1.11 | CLOINNGCF_009874155_14540 or CLOINNGCF_009874155_14620 | -
Fructose-bisphosphate aldolase | D-Fructose 1,6-bisphosphate <-> Dihydroxyacetone phosphate + Glyceraldehyde 3-phosphate | cytosol | 4.1.2.13 | CLOINNGCF_009874155_01215 or CLOINNGCF_009874155_01375 or CLOINNGCF_009874155_04490 or CLOINNGCF_009874155_07120 or CLOINNGCF_009874155_13275 or CLOINNGCF_009874155_14715 or CLOINNGCF_009874155_14880 or CLOINNGCF_009874155_21955 | -
Triose-phosphate isomerase | Dihydroxyacetone phosphate <-> Glyceraldehyde 3-phosphate | cytosol | 5.3.1.1 | CLOINNGCF_009874155_01580 or CLOINNGCF_009874155_01585 | -
Glyceraldehyde-3-phosphate dehydrogenase | Glyceraldehyde 3-phosphate + Nicotinamide adenine dinucleotide + Phosphate <-> 3-Phospho-D-glyceroyl phosphate + H+ + Nicotinamide adenine dinucleotide - reduced | cytosol | 1.2.1.12, 1.2.1.59 | CLOINNGCF_009874155_20485 | -
Glyceraldehyde-3-phosphate dehydrogenase (NAD(P)+) (phosphorylating) | 3-Phospho-D-glyceroyl phosphate + H+ + Nicotinamide adenine dinucleotide phosphate - reduced -> Glyceraldehyde 3-phosphate + Nicotinamide adenine dinucleotide phosphate + Phosphate | cytosol | 1.2.1.13, 1.2.1.59 | CLOINNGCF_009874155_20485 | -
Phosphoglycerate kinase | 3-Phospho-D-glycerate + ATP <-> 3-Phospho-D-glyceroyl phosphate + ADP | cytosol | 2.7.2.3 | CLOINNGCF_009874155_01585 | -
Fructose-bisphosphatase | D-Fructose 1,6-bisphosphate + H2O -> D-Fructose 6-phosphate + Phosphate | cytosol | 3.1.3.11 | CLOINNGCF_009874155_04015 | -
Glucose-6-phosphateisomerase,glycosome | Alpha-D-glucose 6 phosphate <-> D-Fructose 6-phosphate | cytosol | - | CLOINNGCF_009874155_17025 | -
Enolase | D-Glycerate 2-phosphate <-> H2O + Phosphoenolpyruvate | cytosol | 4.2.1.11 | CLOINNGCF_009874155_20425 | -
Pyruvate kinase | ADP + H+ + Phosphoenolpyruvate -> ATP + Pyruvate | cytosol | 2.7.1.40 | CLOINNGCF_009874155_04890 or CLOINNGCF_009874155_14535 | -
L-lactate dehydrogenase | L-Lactate + Nicotinamide adenine dinucleotide <-> H+ + Nicotinamide adenine dinucleotide - reduced + Pyruvate | cytosol | 1.1.1.27 | CLOINNGCF_009874155_21210 | -
Pyruvate-ferredoxin oxidoreductase | Coenzyme A + 2 Oxidized ferredoxin + Pyruvate -> Acetyl-CoA + CO2 + 2 Reduced ferredoxin + H+ | cytosol | 1.2.7.1, 1.2.7.11 | CLOINNGCF_009874155_03910 | -
Glucose-1-phosphatase | D-Glucose 1-phosphate + H2O -> D-Glucose + Phosphate | cytosol | 3.1.3.10 | CLOINNGCF_009874155_03280 or CLOINNGCF_009874155_04015 or CLOINNGCF_009874155_17825 | -
Glucose-1-phosphate adenylyltransferase | ATP + D-Glucose 1-phosphate + H+ -> ADPglucose + Diphosphate | cytosol | 2.7.7.27 | CLOINNGCF_009874155_06990 or CLOINNGCF_009874155_06995 or CLOINNGCF_009874155_19250 or (CLOINNGCF_009874155_06990 and CLOINNGCF_009874155_06995) | -
Glucokinase/hexokinase (glc-A) | ATP + Alpha D-glucose -> ADP + Alpha-D-glucose 6 phosphate + H+ | cytosol | - | CLOINNGCF_009874155_11940 | -
Phosphoglycerate mutase | D-Glycerate 2-phosphate <-> 3-Phospho-D-glycerate | cytosol | 5.4.2.1, 5.4.2.11, 5.4.2.12 | CLOINNGCF_009874155_04185 or CLOINNGCF_009874155_05865 or CLOINNGCF_009874155_11900 or CLOINNGCF_009874155_14830 | -
1,4-alpha-glucan branching enzyme (glycogen -> bglycogen) | Glycogen C6H10O5 -> Branching glycogen | cytosol | 2.4.1.18 | CLOINNGCF_009874155_07900 | -
Glycogen debranching enzyme (bglycogen -> glycogen) | Branching glycogen -> Glycogen C6H10O5 | cytosol | 2.4.1.18 | - | -

Genes: CLOINNGCF_009874155_13405, CLOINNGCF_009874155_20425, CLOINNGCF_009874155_01215, CLOINNGCF_009874155_01375, CLOINNGCF_009874155_04490, CLOINNGCF_009874155_07120, CLOINNGCF_009874155_13275, CLOINNGCF_009874155_14715, CLOINNGCF_009874155_14880, CLOINNGCF_009874155_21955, CLOINNGCF_009874155_04015, CLOINNGCF_009874155_03280, CLOINNGCF_009874155_17825, CLOINNGCF_009874155_17025, CLOINNGCF_009874155_00720, CLOINNGCF_009874155_14410, CLOINNGCF_009874155_19840, CLOINNGCF_009874155_10665, CLOINNGCF_009874155_20485, CLOINNGCF_009874155_07900, CLOINNGCF_009874155_06990, CLOINNGCF_009874155_06995, CLOINNGCF_009874155_19250, CLOINNGCF_009874155_11940, CLOINNGCF_009874155_04040, CLOINNGCF_009874155_14475, CLOINNGCF_009874155_21210, CLOINNGCF_009874155_14540, CLOINNGCF_009874155_14620, CLOINNGCF_009874155_12125, CLOINNGCF_009874155_01585, CLOINNGCF_009874155_04185, CLOINNGCF_009874155_05865, CLOINNGCF_009874155_11900, CLOINNGCF_009874155_14830, CLOINNGCF_009874155_03910, CLOINNGCF_009874155_04890, CLOINNGCF_009874155_14535, CLOINNGCF_009874155_01580

Subsystem: Glycolysis / Gluconeogenesis